AGORA2 Bacteroides sp 3 1 40A: Ubiquinone and other terpenoid-quinone biosynthesis
Organism: Bacteroides sp 3 1 40A
13 reactions and 11 genes.

reaction | equation | compartment | EC | gene rule | PMID
DMQMT2: 3-demethylubiquinone-9 3-o-methyltransferase | S-Adenosyl-L-methionine + 2-Octaprenyl-3-methyl-5-hydroxy-6-methoxy-1,4-benzoquinone <=> S-Adenosyl-L-homocysteine + Ubiquinone-8 | cytosol | 2.1.1.64 | 469593.3.861_11.peg or 469593.3.861_11.peg | -
AMMQT8r: S-adenosylmethione:2-demthylmenaquinone methyltransferase (menaquinone 8) | 2-Demethylmenaquinone 8 + S-Adenosyl-L-methionine <=> S-Adenosyl-L-homocysteine + H+ + Menaquinone 8 | cytosol | - | 469593.3.3122.peg | -
PHYQS: 2-heptaprenyl-1,4-naphthoquinone methyltransferase (EC 2.1.1.163) | S-Adenosyl-L-methionine + Demethylphylloquinone <=> S-Adenosyl-L-homocysteine + H+ + phylloquinone | cytosol | 2.1.1.- | 469593.3.peg.3122 or 469593.3.peg.3122 | -
ICHORS: isochorismate synthase | chorismate <=> Isochorismate | cytosol | 5.4.99.6 | 469593.3.2504.peg | -
SEPHCHS: 2-succinyl-5-enolpyruvyl-6-hydroxy-3-cyclohexene-1-carboxylic-acid synthase | 2-Oxoglutarate + H+ + Isochorismate => 2-Succinyl-5-enolpyruvyl-6-hydroxy-3-cyclohexene-1-carboxylate + CO2 | cytosol | 2.2.1.9 | 469593.3.2503.peg | -
NCOAH: 1,4-dihydroxy-2-naphthoyl-CoA hydrolase | 1,4-Dihydroxy-2-naphthoyl-CoA + H2O => CoA + 1,4-Dihydroxy-2-naphthoate + H+ | cytosol | - | 469593.3.2505.peg | -
DHNAOPT: 1,4-dihydroxy-2-naphthoate octaprenyltransferase (EC 2.5.1.74) | 1,4-Dihydroxy-2-naphthoate + Phytyl diphosphate <=> CO2 + Demethylphylloquinone + H+ + Diphosphate | cytosol | 2.5.1.74 | 469593.3.peg.4667 | -
DHNAOT: 1,4-dihydroxy-2-naphthoate octaprenyltransferase | 1,4-Dihydroxy-2-naphthoate + all-trans-Octaprenyl diphosphate => 2-Demethylmenaquinone 8 + CO2 + H+ + Diphosphate | cytosol | - | 469593.3.4667.peg | -
DHNAOT4: 1,4-dihydroxy-2-naphthoate octaprenyltransferase | 1,4-Dihydroxy-2-naphthoate + H+ + all-trans-Octaprenyl diphosphate => 2-Demethylmenaquinol 8 + CO2 + Diphosphate | cytosol | 2.5.1.74 | 469593.3.peg.4667 | -
OHPHM: 2-octaprenyl-6-hydroxyphenol methylase | 2-Octaprenyl-6-hydroxyphenol + S-Adenosyl-L-methionine => 2-Octaprenyl-6-methoxyphenol + S-Adenosyl-L-homocysteine + H+ | cytosol | 2.1.1.222, 2.1.1.64 | 469593.3.861_11.peg or 469593.3.861_11.peg | -
SUCBZS: O-succinylbenzoate-CoA synthase | 2-Succinyl-6-hydroxy-2,4-cyclohexadiene-1-carboxylate => H2O + o-Succinylbenzoate | cytosol | 4.2.1.- | 469593.3.2501.peg | -
SUCBZL: o-succinylbenzoate-CoA ligase | ATP + CoA + o-Succinylbenzoate => AMP + Diphosphate + O-Succinylbenzoyl-CoA | cytosol | 6.2.1.26 | 469593.3.2500.peg | -
NPHS: naphthoate synthase | O-Succinylbenzoyl-CoA => CoA + 1,4-Dihydroxy-2-naphthoate | cytosol | 4.1.3.36 | 469593.3.2502.peg | -

Genes: 469593.3.3122.peg, 469593.3.peg.4667, 469593.3.4667.peg, 469593.3.861_11.peg, 469593.3.2504.peg, 469593.3.2505.peg, 469593.3.2502.peg, 469593.3.peg.3122, 469593.3.2503.peg, 469593.3.2500.peg, 469593.3.2501.peg